MetaCyc:sucrose biosynthesis I (from photosynthesis) in an organism or community that the file does not name
Subsystem of Model Exported from COBRA Toolbox (emilpaulitz/PCM), a genome-scale metabolic model of an organism or community that the file does not name. It holds 7 reactions and 9 genes.

reaction | equation | compartment | EC | gene rule | PMID
D-Fructose-1,6-bisphosphate 1-phosphohydrolase | H2O, water + Fructose 1,6-bisphosphate => Orthophosphate + 2 H+, proton + D-Fructose 6-phosphate | chloroplast | 3.1.3.11 | ATBla_1_3G49660 | -
D-glyceraldehyde-3-phosphate:NAD+ oxidoreductase (phosphorylating) | Nicotinamide adenine dinucleotide + Orthophosphate + Glyceraldehyde 3-phosphate <=> Nicotinamide adenine dinucleotide - reduced + H+, proton + 3-Phospho-D-glyceroyl phosphate | chloroplast | 1.2.1.12, 1.2.1.59 | ATBla_1_1G25060 or ATBla_1_1G71360 | -
D-fructose-1,6-bisphosphate D-glyceraldehyde-3-phosphate-lyase (glycerone-phosphate-forming) | Fructose 1,6-bisphosphate <=> 4 H+, proton + glycerone phosphate + Glyceraldehyde 3-phosphate | chloroplast | 4.1.2.13 | ATBla_1_2G10120 or ATBla_1_2G21350 or ATBla_1_4G45840 | -
ATP:3-phospho-D-glycerate 1-phosphotransferase | Adenosine 5-triphosphate + 3-Phosphoglycerate <=> Adenosine 5-diphosphate + 3-Phospho-D-glyceroyl phosphate | chloroplast | 2.7.2.3 | ATBla_1_1G51300 or ATBla_1_3G21590 | -
alpha-D-Glucose 6-phosphate ketol-isomerase | alpha-D-Glucose 6-phosphate <=> D-Fructose 6-phosphate | chloroplast | 5.3.1.9 | ATBla_1_4G31460 | -
UDP-glucose:D-fructose-6-phosphate 2-alpha-D-glucosyltransferase | UDP-Glucose + D-Fructose 6-phosphate => Uridine diphosphate + H+, proton + Sucrose 6'-phosphate | chloroplast | 2.4.1.14 | - | -
sucrose-6F-phosphate phosphohydrolase | H2O, water + Sucrose 6'-phosphate => Orthophosphate + 2 H+, proton + Sucrose | chloroplast | 3.1.3.24 | - | -

Genes: ATBla_1_3G49660, ATBla_1_1G25060, ATBla_1_1G71360, ATBla_1_2G10120, ATBla_1_2G21350, ATBla_1_4G45840, ATBla_1_1G51300, ATBla_1_3G21590, ATBla_1_4G31460